A KEGG organism pathway
Organism: Staphylococcus aureus subsp. aureus M013 (CA-MRSA) (Prokaryotes > Bacteria > Bacilli > Staphylococcus)
Projected from a reference pathway through KEGG orthologs, so not all of it need apply to this organism.
Only part of this genome's gene assignments is listed here.

Reaction sequence 1:
1) L-Histidine <=> D-Histidine (R12313, EC 5.1.1.24). Catalysed by histidine racemase: cntK (M013TW_2430).
2) D-Histidine => (2S)-2-Amino-4-{[(1R)-1-carboxy-2-(1H-imidazol-4-yl)ethyl]amino}butanoate. S-Adenosyl-L-methionine + D-Histidine <=> (2S)-2-Amino-4-{[(1R)-1-carboxy-2-(1H-imidazol-4-yl)ethyl]amino}butanoate + 5'-Methylthioadenosine (R12341, EC 2.5.1.152). Catalysed by histidine 2-aminobutanoyltransferase: cntL (M013TW_2429).
3) (2S)-2-Amino-4-{[(1R)-1-carboxy-2-(1H-imidazol-4-yl)ethyl]amino}butanoate => Staphylopine. Staphylopine + NADP+ + H2O <=> (2S)-2-Amino-4-{[(1R)-1-carboxy-2-(1H-imidazol-4-yl)ethyl]amino}butanoate + Pyruvate + NADPH + H+ (R12237, EC 1.5.1.52). Catalysed by staphylopine/pseudopaline/yersinopine dehydrogenase: cntM (M013TW_2428).

Further reactions:
* D-Alanine => D-Alanyl-D-alanine. ATP + 2 D-Alanine <=> ADP + Orthophosphate + D-Alanyl-D-alanine (R01150, EC 6.3.2.4). Catalysed by D-alanine-D-alanine ligase: M013TW_2041.
* D-Alanine => O-D-Alanyl-poly(ribitol phosphate). ATP + D-Alanine + Poly(ribitol phosphate) <=> AMP + Diphosphate + O-D-Alanyl-poly(ribitol phosphate) (R02718, EC 6.1.1.13). Catalysed by D-alanine--poly(phosphoribitol) ligase subunit 1: dltA (M013TW_0851); D-alanine--poly(phosphoribitol) ligase subunit 2: dltC (M013TW_0853).
* D-Glutamine => D-Glutamate. D-Glutamine + H2O <=> D-Glutamate + Ammonia (R01579, EC 3.5.1.2). Catalysed by phosphoribosylformylglycinamidine synthase subunit PurQ / glutaminase: M013TW_1000.
* D-Glutamate => UDP-N-acetylmuramoyl-L-alanyl-D-glutamate. ATP + UDP-N-acetylmuramoyl-L-alanine + D-Glutamate <=> ADP + Orthophosphate + UDP-N-acetylmuramoyl-L-alanyl-D-glutamate (R02783, EC 6.3.2.9). Catalysed by UDP-N-acetylmuramoylalanine--D-glutamate ligase: M013TW_1117.
* L-Glutamate <=> D-Glutamate (R00260, EC 5.1.1.3). Catalysed by glutamate racemase: racE (M013TW_1083).
* L-Ornithine <=> D-Ornithine (R00672, EC 5.1.1.12). Catalysed by ornithine racemase: sfaC (M013TW_2144).
* meso-2,6-Diaminoheptanedioate => L-Lysine. meso-2,6-Diaminoheptanedioate <=> L-Lysine + CO2 (R00451, EC 4.1.1.20). Catalysed by diaminopimelate decarboxylase: lysA (M013TW_1344).
* Pseudopaline + NADP+ + H2O <=> N-[(3S)-3-Amino-3-carboxypropyl]-L-histidine + 2-Oxoglutarate + NADPH + H+ (R13703). Catalysed by staphylopine/pseudopaline/yersinopine dehydrogenase: cntM.

Name of this pathway: D-Amino acid metabolism - Staphylococcus aureus subsp. aureus M013 (CA-MRSA)
KEGG pathway suu00470
Class: Metabolism > Metabolism of other amino acids

Modules complete in this genome:
* Staphylopine biosynthesis, L-histidine => staphylopine (M00949)
